Transport, extracellular in Collinsella intestinalis DSM 13280
Subsystem of AGORA 1.03 Collinsella intestinalis DSM 13280, a genome-scale metabolic model of Collinsella intestinalis DSM 13280. It holds 101 reactions and 73 genes.

1. Acetaldehyde Reversible Transport (ACALDt)
   acetaldehyde [extracellular space] ⇌ acetaldehyde [cytosol]

2. Acetate Reversible Transport via Proton Symport (ACt2r)
   acetate [extracellular space] + H+ [extracellular space] ⇌ acetate [cytosol] + H+ [cytosol]

3. L-alanyl-L-aspartate transport via ABC system (ALAASPabc)
   L-alanyl-L-aspartate [extracellular space] + ATP [cytosol] + H2O [cytosol] → ADP [cytosol] + L-alanyl-L-aspartate [cytosol] + H+ [cytosol] + phosphate [cytosol]
   Genes: 521003.7.peg.1244 or (521003.7.peg.948 and 521003.7.peg.951 and 521003.7.peg.952)

4. L-alanyl-L-glutamine transport via ABC system (ALAGLNabc)
   L-alanyl-L-glutamine [extracellular space] + ATP [cytosol] + H2O [cytosol] → ADP [cytosol] + L-alanyl-L-glutamine [cytosol] + H+ [cytosol] + phosphate [cytosol]
   Genes: 521003.7.peg.1244 or (521003.7.peg.948 and 521003.7.peg.951 and 521003.7.peg.952)

5. L-alanyl-L-glutamate transport via ABC system (ALAGLUabc)
   L-alanyl-L-glutamate [extracellular space] + ATP [cytosol] + H2O [cytosol] → ADP [cytosol] + L-alanyl-L-glutamate [cytosol] + H+ [cytosol] + phosphate [cytosol]
   Genes: 521003.7.peg.1244 or (521003.7.peg.948 and 521003.7.peg.951 and 521003.7.peg.952)

6. L-alanylglycine transport via ABC system (ALAGLYabc)
   L-alanylglycine [extracellular space] + ATP [cytosol] + H2O [cytosol] → ADP [cytosol] + L-alanylglycine [cytosol] + H+ [cytosol] + phosphate [cytosol]
   Genes: 521003.7.peg.1244 or (521003.7.peg.948 and 521003.7.peg.951 and 521003.7.peg.952)

7. L-alanyl-L-histidine transport via ABC system (ALAHISabc)
   L-alanyl-L-histidine [extracellular space] + ATP [cytosol] + H2O [cytosol] → ADP [cytosol] + L-alanyl-L-histidine [cytosol] + H+ [cytosol] + phosphate [cytosol]
   Genes: 521003.7.peg.1244 or (521003.7.peg.948 and 521003.7.peg.951 and 521003.7.peg.952)

8. L-alanyl-L-leucine transport via ABC system (ALALEUabc)
   L-alanyl-L-leucine [extracellular space] + ATP [cytosol] + H2O [cytosol] → ADP [cytosol] + L-alanyl-L-leucine [cytosol] + H+ [cytosol] + phosphate [cytosol]
   Genes: 521003.7.peg.1244 or (521003.7.peg.948 and 521003.7.peg.951 and 521003.7.peg.952)

9. L-alanyl-L-threonine transport via ABC system (ALATHRabc)
   L-alanyl-L-threonine [extracellular space] + ATP [cytosol] + H2O [cytosol] → ADP [cytosol] + L-alanyl-L-threonine [cytosol] + H+ [cytosol] + phosphate [cytosol]
   Genes: 521003.7.peg.1244 or (521003.7.peg.948 and 521003.7.peg.951 and 521003.7.peg.952)

10. L-Alanine Reversible Transport via Proton Symport (ALAt2r)
   L-alanine [extracellular space] + H+ [extracellular space] ⇌ L-alanine [cytosol] + H+ [cytosol]

11. arbutin transport via PEP:Pyr PTS (ARBTpts)
   Arbutin [extracellular space] + Phosphoenolpyruvate [cytosol] → Arbutin 6-phosphate [cytosol] + pyruvate [cytosol]
   Genes: 521003.7.peg.1247 and 521003.7.peg.315

12. L-arginine transport via ABC system (ARGabc), EC 3.6.3.21
   L-argininium(1+) [extracellular space] + ATP [cytosol] + H2O [cytosol] → ADP [cytosol] + L-argininium(1+) [cytosol] + H+ [cytosol] + phosphate [cytosol]

13. Y+Lat2 Utilized Transport (r1667)
   L-argininium(1+) [extracellular space] + Ornithine [cytosol] ⇌ L-argininium(1+) [cytosol] + Ornithine [extracellular space]
   Genes: 521003.7.peg.54 or (521003.7.peg.686 and 521003.7.peg.687)

14. L-asparagine reversible transport via proton symport (ASNt2r)
   L-asparagine [extracellular space] + H+ [extracellular space] ⇌ L-asparagine [cytosol] + H+ [cytosol]

15. L-aspartate reversible transport via proton symport (ASPt2r)
   L-aspartate(1-) [extracellular space] + H+ [extracellular space] ⇌ L-aspartate(1-) [cytosol] + H+ [cytosol]

16. Biotin transport via ABC system (BTNabc)
   ATP [cytosol] + Biotin [extracellular space] + H2O [cytosol] → ADP [cytosol] + Biotin [cytosol] + H+ [cytosol] + phosphate [cytosol]
   Genes: 521003.7.peg.309

17. calcium transport via ABC system (CA2abc), EC 3.6.3, 3.6.3.8
   ATP [cytosol] + calcium(2+) [extracellular space] + H2O [cytosol] → ADP [cytosol] + calcium(2+) [cytosol] + H+ [cytosol] + phosphate [cytosol]

18. cadmium transport out via ABC system (CD2abc1), EC 3.6.3.3, 3.6.3.46
   ATP [cytosol] + Cadmium [cytosol] + H2O [cytosol] → ADP [cytosol] + Cadmium [extracellular space] + H+ [cytosol] + phosphate [cytosol]
   Genes: 521003.7.peg.138 or 521003.7.peg.174

19. cellobiose transport via PEPPyr PTS (CELBpts)
   cellobiose [extracellular space] + Phosphoenolpyruvate [cytosol] → 6-Phospho-beta-D-glucosyl-(1,4)-D-glucose [cytosol] + pyruvate [cytosol]
   Genes: 521003.7.peg.564 and 521003.7.peg.565 and 521003.7.peg.569

20. L-cysteinylglycine transport via ABC system (CGLYabc)
   ATP [cytosol] + L-cysteinylglycine [extracellular space] + H2O [cytosol] → ADP [cytosol] + L-cysteinylglycine [cytosol] + H+ [cytosol] + phosphate [cytosol]
   Genes: 521003.7.peg.1244 or (521003.7.peg.948 and 521003.7.peg.951 and 521003.7.peg.952)

21. CO2 Transporter via Diffusion (CO2t)
   CO2 [extracellular space] ⇌ CO2 [cytosol]

22. L-cysteine reversible transport via proton symport (CYSt2r)
   L-cysteine [extracellular space] + H+ [extracellular space] ⇌ L-cysteine [cytosol] + H+ [cytosol]

23. Cobalt transport via ABC system (Coabc)
   ATP [cytosol] + Co2+ [extracellular space] + H2O [cytosol] → ADP [cytosol] + Co2+ [cytosol] + H+ [cytosol] + phosphate [cytosol]

24. M-diaminopimelic acid ABC transport (DAPabc)
   meso-2,6-Diaminoheptanedioate [extracellular space] + ATP [cytosol] + H2O [cytosol] → meso-2,6-Diaminoheptanedioate [cytosol] + ADP [cytosol] + H+ [cytosol] + phosphate [cytosol]

25. D-Lactate Transport via Proton Symport (D_LACt2)
   H+ [extracellular space] + (R)-lactate [extracellular space] ⇌ H+ [cytosol] + (R)-lactate [cytosol]

26. Ethanol Reversible Transport (ETOHt)
   ethanol [extracellular space] ⇌ ethanol [cytosol]

27. iron (II) transport via ABC system (FE2abc)
   ATP [cytosol] + Fe2+ [extracellular space] + H2O [cytosol] → ADP [cytosol] + Fe2+ [cytosol] + H+ [cytosol] + phosphate [cytosol]
   Genes: 521003.7.peg.256 or 521003.7.peg.366

28. iron (III) transport via ABC system (FE3abc), EC 3.6.3.30
   ATP [cytosol] + Fe3+ [extracellular space] + H2O [cytosol] → ADP [cytosol] + Fe3+ [cytosol] + H+ [cytosol] + phosphate [cytosol]

29. formate transport in via proton symport (FORt2r)
   Formate [extracellular space] + H+ [extracellular space] ⇌ Formate [cytosol] + H+ [cytosol]

30. D-fructose transport via PEP:Pyr PTS (FRUpts)
   D-Fructose [extracellular space] + Phosphoenolpyruvate [cytosol] → D-Fructose 1-phosphate [cytosol] + pyruvate [cytosol]
   Genes: 521003.7.peg.1247 and 521003.7.peg.63

31. D-galactose transport via ABC system (GALabc), EC 3.6.3.17
   ATP [cytosol] + D-Galactose [extracellular space] + H2O [cytosol] → ADP [cytosol] + D-Galactose [cytosol] + H+ [cytosol] + phosphate [cytosol]

32. D-glucose transport via ABC system (GLCabc), EC 3.6.3.17
   ATP [cytosol] + D-glucose [extracellular space] + H2O [cytosol] → ADP [cytosol] + D-glucose [cytosol] + H+ [cytosol] + phosphate [cytosol]

33. D-glucose transport via PEP:Pyr PTS (GLCpts)
   D-glucose [extracellular space] + Phosphoenolpyruvate [cytosol] → D-Glucose 6-phosphate [cytosol] + pyruvate [cytosol]
   Genes: (521003.7.peg.1247 and 521003.7.peg.55) or 521003.7.peg.493 or 521003.7.peg.55

34. L-glutamine transport via ABC system (GLNabc), EC 3.6.3.21
   ATP [cytosol] + L-glutamine [extracellular space] + H2O [cytosol] → ADP [cytosol] + L-glutamine [cytosol] + H+ [cytosol] + phosphate [cytosol]
   Genes: 521003.7.peg.1400

35. L-glutamate transport via proton symport, reversible (GLUt2r)
   L-glutamate(1-) [extracellular space] + H+ [extracellular space] ⇌ L-glutamate(1-) [cytosol] + H+ [cytosol]

36. Glycyl-L-asparagine transport via ABC system (GLYASNabc)
   ATP [cytosol] + Glycyl-L-asparagine [extracellular space] + H2O [cytosol] → ADP [cytosol] + Glycyl-L-asparagine [cytosol] + H+ [cytosol] + phosphate [cytosol]
   Genes: 521003.7.peg.1244 or (521003.7.peg.948 and 521003.7.peg.951 and 521003.7.peg.952)

37. Glycyl-L-aspartate transport via ABC system (GLYASPabc)
   ATP [cytosol] + Glycyl-L-aspartate [extracellular space] + H2O [cytosol] → ADP [cytosol] + Glycyl-L-aspartate [cytosol] + H+ [cytosol] + phosphate [cytosol]
   Genes: 521003.7.peg.1244 or (521003.7.peg.948 and 521003.7.peg.951 and 521003.7.peg.952)

38. Glycine betaine transport via ABC system (GLYBabc)
   ATP [cytosol] + glycine betaine [extracellular space] + H2O [cytosol] → ADP [cytosol] + glycine betaine [cytosol] + H+ [cytosol] + phosphate [cytosol]
   Genes: 521003.7.peg.26 and 521003.7.peg.27

39. Gly-Cys ABC transporter (GLYCYSabc)
   ATP [cytosol] + Gly-Cys [extracellular space] + H2O [cytosol] → ADP [cytosol] + Gly-Cys [cytosol] + H+ [cytosol] + phosphate [cytosol]
   Genes: 521003.7.peg.1244 or (521003.7.peg.948 and 521003.7.peg.951 and 521003.7.peg.952)

40. Glycerol Transport via Channel (GLYCt)
   Glycerol [cytosol] ⇌ Glycerol [extracellular space]
   Genes: 521003.7.peg.169

41. Glycyl-L-glutamine transport via ABC system (GLYGLNabc)
   ATP [cytosol] + Glycyl-L-glutamine [extracellular space] + H2O [cytosol] → ADP [cytosol] + Glycyl-L-glutamine [cytosol] + H+ [cytosol] + phosphate [cytosol]
   Genes: 521003.7.peg.1244 or (521003.7.peg.948 and 521003.7.peg.951 and 521003.7.peg.952)

42. Glycyl-L-glutamate transport via ABC system (GLYGLUabc)
   ATP [cytosol] + Glycyl-L-glutamate [extracellular space] + H2O [cytosol] → ADP [cytosol] + Glycyl-L-glutamate [cytosol] + H+ [cytosol] + phosphate [cytosol]
   Genes: 521003.7.peg.1244 or (521003.7.peg.948 and 521003.7.peg.951 and 521003.7.peg.952)

43. Transport of Glycylleucine by the Apical Pept1 Amino Acid Transporters (GLYLEUPEPT1tc)
   Glycylleucine [extracellular space] + H+ [extracellular space] → Glycylleucine [cytosol] + H+ [cytosol]
   Genes: 521003.7.peg.1244 or (521003.7.peg.948 and 521003.7.peg.951 and 521003.7.peg.952)

44. Glycyl-L-methionine transport via ABC system (GLYMETabc)
   ATP [cytosol] + Glycyl-L-methionine [extracellular space] + H2O [cytosol] → ADP [cytosol] + Glycyl-L-methionine [cytosol] + H+ [cytosol] + phosphate [cytosol]
   Genes: 521003.7.peg.1244 or (521003.7.peg.948 and 521003.7.peg.951 and 521003.7.peg.952)

45. Glycyl-L-phenylalanine transport via ABC system (GLYPHEabc)
   ATP [cytosol] + Glycylphenylalanine [extracellular space] + H2O [cytosol] → ADP [cytosol] + Glycylphenylalanine [cytosol] + H+ [cytosol] + phosphate [cytosol]
   Genes: 521003.7.peg.1244 or (521003.7.peg.948 and 521003.7.peg.951 and 521003.7.peg.952)

46. Glycyl-L-proline transport via ABC system (GLYPROabc)
   ATP [cytosol] + Glycylproline [extracellular space] + H2O [cytosol] → ADP [cytosol] + Glycylproline [cytosol] + H+ [cytosol] + phosphate [cytosol]
   Genes: 521003.7.peg.1244 or (521003.7.peg.948 and 521003.7.peg.951 and 521003.7.peg.952)

47. Glycyl-L-tyrosine transport via ABC system (GLYTYRabc)
   ATP [cytosol] + Glycyl-L-tyrosine [extracellular space] + H2O [cytosol] → ADP [cytosol] + Glycyl-L-tyrosine [cytosol] + H+ [cytosol] + phosphate [cytosol]
   Genes: 521003.7.peg.1244 or (521003.7.peg.948 and 521003.7.peg.951 and 521003.7.peg.952)

48. Glycine Reversible Transport via Proton Symport (GLYt2r)
   Glycine [extracellular space] + H+ [extracellular space] ⇌ Glycine [cytosol] + H+ [cytosol]

49. H2O Transport via Diffusion (H2Ot)
   H2O [extracellular space] ⇌ H2O [cytosol]

50. hydrogen transport (H2td)
   Hydrogen [cytosol] ⇌ Hydrogen [extracellular space]

51. Mercury (Hg+2) ABC transporter (HG2abc)
   ATP [cytosol] + H2O [cytosol] + Hg2+ [cytosol] → ADP [cytosol] + H+ [cytosol] + Hg2+ [extracellular space] + phosphate [cytosol]
   Genes: 521003.7.peg.138 or 521003.7.peg.174

52. L-histidine reversible transport via proton symport (HISt2r)
   H+ [extracellular space] + L-histidine [extracellular space] ⇌ H+ [cytosol] + L-histidine [cytosol]

53. H+/K+ Gastric/Non-Gastric P-ATPase And ABC ATPase (HKt), EC 3.6.3.10, 3.6.3.12
   ATP [cytosol] + H2O [cytosol] + potassium [extracellular space] → ADP [cytosol] + H+ [extracellular space] + potassium [cytosol] + phosphate [cytosol]
   Genes: 521003.7.peg.587 and 521003.7.peg.588 and 521003.7.peg.589

54. potassium transport via uniport reversible (facilitated diffusion) (Kt1r)
   potassium [extracellular space] ⇌ potassium [cytosol]
   Genes: 521003.7.peg.272

55. Hypoxanthine Transport (HYXNt)
   Hypoxanthine [extracellular space] ⇌ Hypoxanthine [cytosol]
   Genes: 521003.7.peg.1147

56. L-isoleucine transport via ABC system (ILEabc)
   ATP [cytosol] + H2O [cytosol] + L-isoleucine [extracellular space] → ADP [cytosol] + H+ [cytosol] + L-isoleucine [cytosol] + phosphate [cytosol]
   Genes: 521003.7.peg.1262 and 521003.7.peg.1263 and 521003.7.peg.1264 and 521003.7.peg.1265

57. L-isoleucine reversible transport via proton symport (ILEt2r)
   H+ [extracellular space] + L-isoleucine [extracellular space] ⇌ H+ [cytosol] + L-isoleucine [cytosol]
   Genes: 521003.7.peg.438

58. L-leucine transport via ABC system (LEUabc)
   ATP [cytosol] + H2O [cytosol] + L-leucine [extracellular space] → ADP [cytosol] + H+ [cytosol] + L-leucine [cytosol] + phosphate [cytosol]
   Genes: 521003.7.peg.1262 and 521003.7.peg.1263 and 521003.7.peg.1264 and 521003.7.peg.1265

59. L-leucine reversible transport via proton symport (LEUt2r)
   H+ [extracellular space] + L-leucine [extracellular space] ⇌ H+ [cytosol] + L-leucine [cytosol]
   Genes: 521003.7.peg.438

60. L-lysine transport via ABC system (LYSabc), EC 3.6.3.21
   ATP [cytosol] + H2O [cytosol] + L-lysinium(1+) [extracellular space] → ADP [cytosol] + H+ [cytosol] + L-lysinium(1+) [cytosol] + phosphate [cytosol]

61. L-Lactate Reversible Transport via Proton Symport (L_LACt2r)
   H+ [extracellular space] + (S)-lactate [extracellular space] ⇌ H+ [cytosol] + (S)-lactate [cytosol]
   Genes: 521003.7.peg.144

62. maltose transport via PEP:Pyr PTS (MALTpts)
   Maltose [extracellular space] + Phosphoenolpyruvate [cytosol] → Maltose 6-phosphate [cytosol] + pyruvate [cytosol]
   Genes: 521003.7.peg.1247 and 521003.7.peg.493

63. mannose transport via ABC transporter (MANabc)
   ATP [cytosol] + H2O [cytosol] + D-Mannose [extracellular space] → ADP [cytosol] + H+ [cytosol] + D-Mannose [cytosol] + phosphate [cytosol]

64. D-mannose transport via PEP:Pyr PTS (MANpts)
   D-Mannose [extracellular space] + Phosphoenolpyruvate [cytosol] → D-Mannose 6-phosphate [cytosol] + pyruvate [cytosol]
   Genes: (521003.7.peg.111 and 521003.7.peg.113 and 521003.7.peg.114 and 521003.7.peg.115 and 521003.7.peg.1247) or (521003.7.peg.1247 and 521003.7.peg.127 and 521003.7.peg.128) or (521003.7.peg.1247 and 521003.7.peg.395 and 521003.7.peg.396) or (521003.7.peg.1247 and 521003.7.peg.402 and 521003.7.peg.403 and 521003.7.peg.406) or (521003.7.peg.1247 and 521003.7.peg.444 and 521003.7.peg.445 and 521003.7.peg.446) or (521003.7.peg.1247 and 521003.7.peg.615 and 521003.7.peg.616 and 521003.7.peg.617) or (521003.7.peg.1247 and 521003.7.peg.783 and 521003.7.peg.784 and 521003.7.peg.785)

65. L-methionyl-L-alanine transport via ABC system (METALAabc)
   ATP [cytosol] + H2O [cytosol] + L-methionyl-L-alanine [extracellular space] → ADP [cytosol] + H+ [cytosol] + L-methionyl-L-alanine [cytosol] + phosphate [cytosol]
   Genes: 521003.7.peg.1244 or (521003.7.peg.948 and 521003.7.peg.951 and 521003.7.peg.952)

66. D-methionine transport via ABC system (METDabc)
   ATP [cytosol] + H2O [cytosol] + D-Methionine [extracellular space] → ADP [cytosol] + H+ [cytosol] + D-Methionine [cytosol] + phosphate [cytosol]
   Genes: 521003.7.peg.1306 and 521003.7.peg.1307

67. L-methionine S-oxide transport via ABC system (METSOX1abc)
   ATP [cytosol] + H2O [cytosol] + L-Methionine Sulfoxide [extracellular space] → ADP [cytosol] + H+ [cytosol] + L-Methionine Sulfoxide [cytosol] + phosphate [cytosol]
   Genes: 521003.7.peg.1306 and 521003.7.peg.1307

68. L-methionine R-oxide transport via ABC system (METSOX2abc)
   ATP [cytosol] + H2O [cytosol] + L-methionine-R-sulfoxide [extracellular space] → ADP [cytosol] + H+ [cytosol] + L-methionine-R-sulfoxide [cytosol] + phosphate [cytosol]
   Genes: 521003.7.peg.1306 and 521003.7.peg.1307

69. L-methionine transport via ABC system (METabc)
   ATP [cytosol] + H2O [cytosol] + L-methionine [extracellular space] → ADP [cytosol] + H+ [cytosol] + L-methionine [cytosol] + phosphate [cytosol]
   Genes: 521003.7.peg.1306 and 521003.7.peg.1307

70. manganese transport via ABC system (MNabc), EC 3.6.3.35
   ATP [cytosol] + H2O [cytosol] + Mn2+ [extracellular space] → ADP [cytosol] + H+ [cytosol] + Mn2+ [cytosol] + phosphate [cytosol]

71. Nicotinic acid transport by proton symport reversible (NACt2r)
   H+ [cytosol] + Nicotinate [cytosol] ⇌ H+ [extracellular space] + Nicotinate [extracellular space]

72. Sodium Proton Antiporter (H:Na Is 1:1) (NAt3_1)
   H+ [extracellular space] + Sodium [cytosol] ⇌ H+ [cytosol] + Sodium [extracellular space]
   Genes: 521003.7.peg.434

73. Transport of Ammonium ion (NH4tb)
   Ammonium [extracellular space] ⇌ Ammonium [cytosol]

74. O2 Transport (Diffusion) (O2t)
   O2 [extracellular space] ⇌ O2 [cytosol]

75. Lead (Pb+2) ABC transporter (PBt)
   ATP [cytosol] + H2O [cytosol] + Lead [cytosol] → ADP [cytosol] + H+ [cytosol] + Lead [extracellular space] + phosphate [cytosol]
   Genes: 521003.7.peg.138 or 521003.7.peg.174

76. L-phenylalanine reversible transport via proton symport (PHEt2r)
   H+ [extracellular space] + L-phenylalanine [extracellular space] ⇌ H+ [cytosol] + L-phenylalanine [cytosol]

77. phosphate transport via ABC system (PIabc), EC 3.6.3.27
   ATP [cytosol] + H2O [cytosol] + phosphate [extracellular space] → ADP [cytosol] + H+ [cytosol] + 2 phosphate [cytosol]
   Genes: 521003.7.peg.1370 or (521003.7.peg.577 and 521003.7.peg.578 and 521003.7.peg.579 and 521003.7.peg.580) or (521003.7.peg.708 and 521003.7.peg.709 and 521003.7.peg.710 and 521003.7.peg.711)

78. Transport of Orthophosphate (PIt6b)
   H+ [extracellular space] + phosphate [extracellular space] ⇌ H+ [cytosol] + phosphate [cytosol]
   Genes: 521003.7.peg.718

79. Pantothenate sodium symporter (PNTOt4)
   Sodium [extracellular space] + (R)-Pantothenate [extracellular space] → Sodium [cytosol] + (R)-Pantothenate [cytosol]

80. Diphosphate export via proton symport (PPIt2e)
   H+ [cytosol] + Diphosphate [cytosol] → H+ [extracellular space] + Diphosphate [extracellular space]
   Genes: 521003.7.peg.718

81. L-proline transport via ABC system (PROabc)
   ATP [cytosol] + H2O [cytosol] + L-proline [extracellular space] → ADP [cytosol] + H+ [cytosol] + phosphate [cytosol] + L-proline [cytosol]
   Genes: 521003.7.peg.26 and 521003.7.peg.27

82. Transport of Pyridoxal (PYDXtr)
   Pyridoxal [extracellular space] ⇌ Pyridoxal [cytosol]

83. riboflavin transport in via proton symport reversible (RIBFLVt2r)
   H+ [extracellular space] + Riboflavin [extracellular space] ⇌ H+ [cytosol] + Riboflavin [cytosol]
   Genes: 521003.7.peg.483

84. D-ribose transport via ABC system (RIBabc), EC 3.6.3.17
   ATP [cytosol] + H2O [cytosol] + D-ribose [extracellular space] → ADP [cytosol] + H+ [cytosol] + phosphate [cytosol] + D-ribose [cytosol]

85. salicin transport via PEP:Pyr PTS (SALCpts)
   Phosphoenolpyruvate [cytosol] + Salicin [extracellular space] → pyruvate [cytosol] + Salicin 6-phosphate [cytosol]
   Genes: 521003.7.peg.1247 and 521003.7.peg.315

86. L-serine reversible transport via proton symport (SERt2r)
   H+ [extracellular space] + L-serine [extracellular space] ⇌ H+ [cytosol] + L-serine [cytosol]

87. sulfate transport in via proton symport (SO4t2)
   H+ [extracellular space] + sulfate [extracellular space] ⇌ H+ [cytosol] + sulfate [cytosol]
   Genes: 521003.7.peg.1331

88. sucrose transport via PEP:Pyr PTS (SUCpts)
   Phosphoenolpyruvate [cytosol] + Sucrose [extracellular space] → pyruvate [cytosol] + Sucrose 6-phosphate [cytosol]
   Genes: 521003.7.peg.1247 and 521003.7.peg.869

89. L-threonine reversible transport via proton symport (THRt2r)
   H+ [extracellular space] + L-threonine [extracellular space] ⇌ H+ [cytosol] + L-threonine [cytosol]

90. L-tryptophan reversible transport via proton symport (TRPt2r)
   H+ [extracellular space] + L-tryptophan [extracellular space] ⇌ H+ [cytosol] + L-tryptophan [cytosol]

91. L-tyrosine reversible transport via proton symport (TYRt2r)
   H+ [extracellular space] + L-tyrosine [extracellular space] ⇌ H+ [cytosol] + L-tyrosine [cytosol]

92. uracil transport in via proton symport reversible (URAt2r)
   H+ [extracellular space] + uracil [extracellular space] ⇌ H+ [cytosol] + uracil [cytosol]
   Genes: 521003.7.peg.178

93. Urea Transport via Facilitate Diffusion (UREAt)
   Urea [extracellular space] ⇌ Urea [cytosol]

94. L-valine transport via ABC system (VALabc)
   ATP [cytosol] + H2O [cytosol] + L-valine [extracellular space] → ADP [cytosol] + H+ [cytosol] + phosphate [cytosol] + L-valine [cytosol]
   Genes: 521003.7.peg.1262 and 521003.7.peg.1263 and 521003.7.peg.1264 and 521003.7.peg.1265

95. L-valine reversible transport via proton symport (VALt2r)
   H+ [extracellular space] + L-valine [extracellular space] ⇌ H+ [cytosol] + L-valine [cytosol]
   Genes: 521003.7.peg.438

96. zinc transport via ABC system (ZNabc), EC 3.6.3.5
   ATP [cytosol] + H2O [cytosol] + Zinc [extracellular space] → ADP [cytosol] + H+ [cytosol] + phosphate [cytosol] + Zinc [cytosol]

97. Major Facilitator(MFS) TCDB:2.A.1.14.6 (r2137)
   Chloride [extracellular space] ⇌ Chloride [cytosol]

98. Copper transport via ABC system (Cuabc), EC 3.6.3.4
   ATP [cytosol] + Cu2+ [extracellular space] + H2O [cytosol] → ADP [cytosol] + Cu2+ [cytosol] + H+ [cytosol] + phosphate [cytosol]
   Genes: 521003.7.peg.138 or 521003.7.peg.174

99. Copper export via ATPase (Cut1), EC 3.6.3, 3.6.3.4
   ATP [cytosol] + Cu2+ [cytosol] + H2O [cytosol] → ADP [cytosol] + Cu2+ [extracellular space] + H+ [cytosol] + phosphate [cytosol]
   Genes: 521003.7.peg.138 or 521003.7.peg.174

100. magnesium transport via ABC system (MG2abc), EC 3.6.3.2
   ATP [cytosol] + H2O [cytosol] + magnesium [extracellular space] → ADP [cytosol] + H+ [cytosol] + magnesium [cytosol] + phosphate [cytosol]

101. magnesium transport in/out via permease (no H+) (MGt5)
   magnesium [cytosol] ⇌ magnesium [extracellular space]
   Genes: 521003.7.peg.1476

Genes: 521003.7.peg.1244, 521003.7.peg.948, 521003.7.peg.951, 521003.7.peg.952, 521003.7.peg.1247, 521003.7.peg.315, 521003.7.peg.309, 521003.7.peg.138, 521003.7.peg.174, 521003.7.peg.564, 521003.7.peg.565, 521003.7.peg.569, 521003.7.peg.256, 521003.7.peg.366, 521003.7.peg.63, 521003.7.peg.55, 521003.7.peg.493, 521003.7.peg.1400, 521003.7.peg.26, 521003.7.peg.27, 521003.7.peg.169, 521003.7.peg.587, 521003.7.peg.588, 521003.7.peg.589, 521003.7.peg.1147, 521003.7.peg.1262, 521003.7.peg.1263, 521003.7.peg.1264, 521003.7.peg.1265, 521003.7.peg.438, 521003.7.peg.272, 521003.7.peg.144, 521003.7.peg.111, 521003.7.peg.113, 521003.7.peg.114, 521003.7.peg.115, 521003.7.peg.127, 521003.7.peg.128, 521003.7.peg.395, 521003.7.peg.396, 521003.7.peg.402, 521003.7.peg.403, 521003.7.peg.406, 521003.7.peg.444, 521003.7.peg.445, 521003.7.peg.446, 521003.7.peg.615, 521003.7.peg.616, 521003.7.peg.617, 521003.7.peg.783, 521003.7.peg.784, 521003.7.peg.785, 521003.7.peg.1306, 521003.7.peg.1307, 521003.7.peg.1476, 521003.7.peg.434, 521003.7.peg.1370, 521003.7.peg.577, 521003.7.peg.578, 521003.7.peg.579, 521003.7.peg.580, 521003.7.peg.708, 521003.7.peg.709, 521003.7.peg.710, 521003.7.peg.711, 521003.7.peg.718, 521003.7.peg.483, 521003.7.peg.1331, 521003.7.peg.869, 521003.7.peg.178, 521003.7.peg.54, 521003.7.peg.686, 521003.7.peg.687